Pathway: Biosynthesis of nucleotide sugars - Quercus suber (cork oak)
KEGG pathway qsu01250
Organism: Quercus suber (cork oak) (Eukaryotes > Plants > Eudicots > Beech family)
Derived from the reference map by orthology, which does not show that the pathway is active here.
Class: Pathway map

UDP-GlcNAc biosynthesis, eukaryotes, Fru-6P => UDP-GlcNAc (module M00892, complete in this genome):
1. D-Fructose 6-phosphate => D-Glucosamine 6-phosphate. L-Glutamine + D-Fructose 6-phosphate <=> L-Glutamate + D-Glucosamine 6-phosphate (R00768, EC 2.6.1.16). Catalysed by glutamine---fructose-6-phosphate transaminase (isomerizing): 112012416.
2. D-Glucosamine 6-phosphate => N-Acetyl-D-glucosamine 6-phosphate. Acetyl-CoA + D-Glucosamine 6-phosphate <=> CoA + N-Acetyl-D-glucosamine 6-phosphate (R02058, EC 2.3.1.4). Catalysed by glucosamine-phosphate N-acetyltransferase: 112013060, 112026896, 112027329, 112035129.
3. N-Acetyl-D-glucosamine 6-phosphate <=> N-Acetyl-alpha-D-glucosamine 1-phosphate (R08193, EC 5.4.2.3). Catalysed by phosphoacetylglucosamine mutase: 111997911, 112016671, 112019699.
4. N-Acetyl-alpha-D-glucosamine 1-phosphate => UDP-N-acetyl-alpha-D-glucosamine. UTP + N-Acetyl-alpha-D-glucosamine 1-phosphate <=> Diphosphate + UDP-N-acetyl-alpha-D-glucosamine (R00416, EC 2.7.7.23). Catalysed by UDP-N-acetylglucosamine/UDP-N-acetylgalactosamine diphosphorylase: 112000172, 112004152.

UDP-Glc biosynthesis, Glc => UDP-Glc (module M00549, complete in this genome):
1. alpha-D-Glucose => alpha-D-Glucose 6-phosphate. ATP + alpha-D-Glucose <=> ADP + alpha-D-Glucose 6-phosphate (R01786, EC 2.7.1.1). Catalysed by hexokinase: 111988283, 112003465, 112003466, 112003471, 112017256, 112026516.
2. alpha-D-Glucose 6-phosphate => D-Glucose 1-phosphate. D-Glucose 1-phosphate <=> alpha-D-Glucose 6-phosphate (R00959, EC 5.4.2.2). Catalysed by phosphoglucomutase: 112021148, 112032857.
3. D-Glucose 1-phosphate => UDP-glucose. UTP + D-Glucose 1-phosphate <=> Diphosphate + UDP-glucose (R00289, EC 2.7.7.64, 2.7.7.9). Catalysed by UTP--glucose-1-phosphate uridylyltransferase: 111982955, 112038318; UDP-sugar pyrophosphorylase: 111984090, 111999283.

UDP-Xyl/L-Ara biosynthesis, UDP-Glc => UDP-Xyl => UDP-L-Ala (module M00997, complete in this genome):
1. UDP-glucose => UDP-glucuronate. UDP-glucose + H2O + 2 NAD+ <=> UDP-glucuronate + 2 NADH + 2 H+ (R00286, EC 1.1.1.22). Catalysed by UDPglucose 6-dehydrogenase: 111990917, 112039746, 112041113.
2. UDP-glucuronate => UDP-D-xylose. UDP-glucuronate <=> UDP-D-xylose + CO2 (R01384, EC 4.1.1.35). Catalysed by UDP-glucuronate decarboxylase: 111996450, 112006588, 112010619, 112013178, 112013186, 112026144; UDP-apiose/xylose synthase: 112020049.
3. UDP-D-xylose <=> UDP-L-arabinose. UDP-L-arabinose <=> UDP-D-xylose (R01473, EC 5.1.3.5). Catalysed by UDP-arabinose 4-epimerase: 112007350, 112034443.

UDP-L-Rha biosynthesis, UDP-Glc => UDP-L-Rha (module M01021, complete in this genome):
1. UDP-glucose => UDP-4-dehydro-6-deoxy-D-glucose. UDP-glucose <=> UDP-4-dehydro-6-deoxy-D-glucose + H2O (R00293, EC 4.2.1.76). Catalysed by UDP-glucose 4,6-dehydratase: 111999181, 112000409, 112025197, 112029494.
2. UDP-4-dehydro-6-deoxy-D-glucose <=> UDP-4-keto-rhamnose (R08704, EC 1.1.1.-, 5.1.3.-). Catalysed by 3,5-epimerase/4-reductase: 111989310, 112032145.
3. UDP-4-keto-rhamnose => UDP-L-rhamnose. UDP-4-keto-rhamnose + NADPH + H+ <=> UDP-L-rhamnose + NADP+ (R08705, EC 1.1.1.-). Catalysed by 3,5-epimerase/4-reductase: 111989310, 112032145.

UDP-GlcA biosynthesis, myo-inositol => GlcA => UDP-GlcA (module M00994, complete in this genome):
1. myo-Inositol => D-Glucuronate. myo-Inositol + Oxygen <=> D-Glucuronate + H2O (R01184, EC 1.13.99.1). Catalysed by inositol oxygenase: 111984976, 111991531, 111995734, 112010414, 112012691, 112012704, 112027477, 112030931, 112030986, 112037933.
2. D-Glucuronate => D-Glucuronate 1-phosphate. ATP + D-Glucuronate <=> ADP + D-Glucuronate 1-phosphate (R01476, EC 2.7.1.43). Catalysed by glucuronokinase: 112023974.
3. D-Glucuronate 1-phosphate => UDP-glucuronate. UTP + D-Glucuronate 1-phosphate <=> Diphosphate + UDP-glucuronate (R01381, EC 2.7.7.64). Catalysed by UDP-sugar pyrophosphorylase: 111984090, 111999283.

GDP-Man biosynthesis, Man => GDP-Man (module M01015, complete in this genome):
1. D-Mannose => D-Mannose 6-phosphate. ATP + D-Mannose <=> ADP + D-Mannose 6-phosphate (R01326, EC 2.7.1.1). Catalysed by hexokinase: 111988283, 112003465, 112003466, 112003471, 112017256, 112026516.
2. D-Mannose 6-phosphate <=> D-Mannose 1-phosphate (R01818, EC 5.4.2.8). Catalysed by phosphomannomutase: 112005717, 112007701, 112009756.
3. D-Mannose 1-phosphate => GDP-mannose. GTP + D-Mannose 1-phosphate <=> Diphosphate + GDP-mannose (R00885, EC 2.7.7.13). Catalysed by mannose-1-phosphate guanylyltransferase: 111999606, 112020171, 112024117, 112031576.

UDP-L-Ara biosynthesis, L-Ala => UDP-L-Ala (module M00998, complete in this genome):
1. L-Arabinose => beta-L-Arabinose 1-phosphate. ATP + L-Arabinose <=> ADP + beta-L-Arabinose 1-phosphate (R01754, EC 2.7.1.46). Catalysed by L-arabinokinase: 112025100.
2. beta-L-Arabinose 1-phosphate => UDP-L-arabinose. UTP + beta-L-Arabinose 1-phosphate <=> Diphosphate + UDP-L-arabinose (R03077, EC 2.7.7.64). Catalysed by UDP-sugar pyrophosphorylase: 111984090, 111999283.

GDP-L-Fuc biosynthesis, GDP-Man => GDP-L-Fuc (module M01016, complete in this genome):
1. GDP-mannose => GDP-4-dehydro-6-deoxy-D-mannose. GDP-mannose <=> GDP-4-dehydro-6-deoxy-D-mannose + H2O (R00888, EC 4.2.1.47). Catalysed by GDPmannose 4,6-dehydratase: 111996642, 112000303.
2. GDP-4-dehydro-6-deoxy-D-mannose => GDP-L-fucose. GDP-L-fucose + NADP+ <=> GDP-4-dehydro-6-deoxy-D-mannose + NADPH + H+ (R05692, EC 1.1.1.271). Catalysed by GDP-L-fucose synthase: 112031752.

GDP-L-Fuc biosynthesis, L-Fuc => GDP-L-Fuc (module M01001, complete in this genome):
1. L-Fucose => L-Fucose 1-phosphate. ATP + L-Fucose <=> ADP + L-Fucose 1-phosphate (R03161, EC 2.7.1.52). Catalysed by fucokinase / fucose-1-phosphate guanylyltransferase: 111983257.
2. L-Fucose 1-phosphate => GDP-L-fucose. GTP + L-Fucose 1-phosphate <=> Diphosphate + GDP-L-fucose (R01951, EC 2.7.7.30). Catalysed by fucokinase / fucose-1-phosphate guanylyltransferase: 111983257.

CMP-KDO biosynthesis, ribulose-5P => CMP-KDO (module M00063, partly present):
1. D-Ribulose 5-phosphate => D-Arabinose 5-phosphate. D-Arabinose 5-phosphate <=> D-Ribulose 5-phosphate (R01530, EC 5.3.1.13). Catalysed by arabinose-5-phosphate isomerase: 112019262.
2. D-Arabinose 5-phosphate => 3-Deoxy-D-manno-octulosonate 8-phosphate. 3-Deoxy-D-manno-octulosonate 8-phosphate + Orthophosphate <=> Phosphoenolpyruvate + D-Arabinose 5-phosphate + H2O (R03254, EC 2.5.1.55). Catalysed by 2-dehydro-3-deoxyphosphooctonate aldolase (KDO 8-P synthase): 112008723.
3. 3-Deoxy-D-manno-octulosonate 8-phosphate => 3-Deoxy-D-manno-octulosonate. Reaction R03350. No gene is listed for this step.
4. 3-Deoxy-D-manno-octulosonate => CMP-3-deoxy-D-manno-octulosonate. CTP + 3-Deoxy-D-manno-octulosonate <=> Diphosphate + CMP-3-deoxy-D-manno-octulosonate (R03351, EC 2.7.7.38). Catalysed by 3-deoxy-manno-octulosonate cytidylyltransferase (CMP-KDO synthetase): 111991533.

Further reactions:
* D-Fructose 6-phosphate <=> D-Mannose 6-phosphate. D-Mannose 6-phosphate <=> D-Fructose 6-phosphate (R00772, EC 5.3.1.8). Catalysed by mannose-6-phosphate isomerase: 111999536, 112019041.
* N-Acetyl-alpha-D-galactosamine 1-phosphate => UDP-N-acetyl-D-galactosamine. UTP + N-Acetyl-alpha-D-galactosamine 1-phosphate <=> Diphosphate + UDP-N-acetyl-D-galactosamine (R10183, EC 2.7.7.83). Catalysed by UDP-N-acetylglucosamine/UDP-N-acetylgalactosamine diphosphorylase: 112000172, 112004152.
* N-Acetyl-D-glucosamine => N-Acetyl-D-glucosamine 6-phosphate. ATP + N-Acetyl-D-glucosamine <=> ADP + N-Acetyl-D-glucosamine 6-phosphate (R01201, EC 2.7.1.59). Catalysed by N-acetylglucosamine kinase: 112006944.
* alpha-D-Galactose 1-phosphate => UDP-alpha-D-galactose. UDP-glucose + alpha-D-Galactose 1-phosphate <=> D-Glucose 1-phosphate + UDP-alpha-D-galactose (R00955, EC 2.7.7.12). Catalysed by UDPglucose--hexose-1-phosphate uridylyltransferase: 111997127.
* UDP-glucuronate <=> UDP-D-galacturonate (R01385, EC 5.1.3.6). Catalysed by UDP-glucuronate 4-epimerase: 111997681, 112007574, 112012110, 112026716, 112027602, 112033408.
* UDP-glucose <=> UDP-alpha-D-galactose (R00291, EC 5.1.3.2). Catalysed by UDP-glucose 4-epimerase: 111990480, 112016003.
* D-Glucose 1-phosphate => ADP-glucose. ATP + D-Glucose 1-phosphate <=> Diphosphate + ADP-glucose (R00948, EC 2.7.7.27). Catalysed by glucose-1-phosphate adenylyltransferase: 112007588, 112022302, 112024059, 112024621, 112041088.
* GDP-mannose <=> GDP-L-galactose (R00889, EC 5.1.3.18). Catalysed by GDP-D-mannose 3', 5'-epimerase: 111987477, 112000362.
* GDP-mannose <=> GDP-L-gulose (R07672, EC 5.1.3.18). Catalysed by GDP-D-mannose 3', 5'-epimerase: 111987477, 112000362.
* alpha-D-Glucose 6-phosphate <=> D-Fructose 6-phosphate (R13199, EC 5.3.1.9). Catalysed by glucose-6-phosphate isomerase: 112004913, 112026962, 112026967.
* UDP-glucose => UDP-6-sulfoquinovose. UDP-glucose + Sulfite <=> UDP-6-sulfoquinovose + H2O (R05775, EC 3.13.1.1). Catalysed by UDP-sulfoquinovose synthase: 112016380.
* UDP-glucuronate => UDP-apiose. UDP-glucuronate <=> UDP-apiose + CO2 (R01386). Catalysed by UDP-apiose/xylose synthase: 112020049.
* UDP-L-arabinose <=> UDP-L-arabinofuranose (R09009, EC 5.4.99.30). Catalysed by reversibly glycosylated polypeptide / UDP-arabinopyranose mutase: 112004750, 112006427, 112009368, 112009791, 112029429.
* D-Fructose => D-Fructose 6-phosphate. ATP + D-Fructose <=> ADP + D-Fructose 6-phosphate (R00760, EC 2.7.1.1, 2.7.1.4). Catalysed by hexokinase: 111988283, 112003465, 112003466, 112003471, 112017256, 112026516; fructokinase: 111995644, 112004541, 112012685, 112016310, 112016325, 112033480.
* D-Glucosamine => D-Glucosamine 6-phosphate. ATP + D-Glucosamine <=> ADP + D-Glucosamine 6-phosphate (R01961, EC 2.7.1.1). Catalysed by hexokinase: 111988283, 112003465, 112003466, 112003471, 112017256, 112026516.
* D-Galacturonate => 1-Phospho-alpha-D-galacturonate. ATP + D-Galacturonate <=> ADP + 1-Phospho-alpha-D-galacturonate (R01980, EC 2.7.1.44). Catalysed by galacturonokinase: 112038594.
* N-Acetyl-D-galactosamine => N-Acetyl-alpha-D-galactosamine 1-phosphate. N-Acetyl-D-galactosamine + ATP <=> N-Acetyl-alpha-D-galactosamine 1-phosphate + ADP (R08967, EC 2.7.1.157). Catalysed by N-acetylgalactosamine kinase: 111983133.

Modules complete in this genome:
* UDP-Glc biosynthesis, Glc => UDP-Glc (M00549)
* UDP-GlcNAc biosynthesis, eukaryotes, Fru-6P => UDP-GlcNAc (M00892)
* UDP-L-Ara biosynthesis, L-Ala => UDP-L-Ala (M00998)
* GDP-L-Fuc biosynthesis, GDP-Man => GDP-L-Fuc (M01016)
* UDP-Xyl/L-Ara biosynthesis, UDP-Glc => UDP-Xyl => UDP-L-Ala (M00997)
* UDP-GlcA/GalA biosynthesis, UDP-Glc => UDP-GlcA => UDP-GalA (M00999)
* UDP-L-Rha biosynthesis, UDP-Glc => UDP-L-Rha (M01021)
* UDP-GlcA biosynthesis, myo-inositol => GlcA => UDP-GlcA (M00994)
* UDP-GlcNAc biosynthesis, GlcNAc => UDP-GlcNAc (M01003)
* GDP-Man biosynthesis, Man => GDP-Man (M01015)
* GDP-L-Fuc biosynthesis, L-Fuc => GDP-L-Fuc (M01001)
* GDP-Man biosynthesis, Fru-6P => GDP-Man (M01000)
